Sulfur cycle - Chenggangzhangella methanolivorans
KEGG pathway cmet01320
Organism: Chenggangzhangella methanolivorans (Prokaryotes > Bacteria > Alphaproteobacteria > Chenggangzhangella)
Derived from the reference map by orthology, which does not show that the pathway is active here.
Only part of this genome's gene assignments is listed here.
Class: Pathway map

Reactions:
  Sulfate => Adenylyl sulfate. ATP + Sulfate <=> Diphosphate + Adenylyl sulfate (R00529, EC 2.7.7.4). Catalysed by sulfate adenylyltransferase subunit 2: cysD (K6K41_11985).
  3'-Phosphoadenylyl sulfate => Sulfite. Thioredoxin + 3'-Phosphoadenylyl sulfate <=> Thioredoxin disulfide + Sulfite + Adenosine 3',5'-bisphosphate (R02021, EC 1.8.4.8). Catalysed by phosphoadenosine phosphosulfate reductase: K6K41_08560.
  Sulfite => Hydrogen sulfide. Hydrogen sulfide + 3 NADP+ + 3 H2O <=> Sulfite + 3 NADPH + 3 H+ (R00858, EC 1.8.1.2). Catalysed by sulfite reductase (NADPH) hemoprotein beta-component: K6K41_08555.
  Thiosulfate => Sulfate. Thiosulfate + 5 H2O + 8 Ferricytochrome c <=> 2 Sulfate + 8 Ferrocytochrome c + 10 H+ (R10151). Catalysed by L-cysteine S-thiosulfotransferase: soxA (K6K41_00490), soxA (K6K41_12385); L-cysteine S-thiosulfotransferase: soxX (K6K41_00505), soxX (K6K41_12380); sulfane dehydrogenase subunit SoxC: soxC (K6K41_10025), soxC (K6K41_12405); sulfur-oxidizing protein SoxZ: soxZ (K6K41_00495), soxZ (K6K41_12395); S-disulfanyl-L-cysteine oxidoreductase SoxD: K6K41_10020, K6K41_12410.
  Hydrogen sulfide => L-Cysteine. O-Acetyl-L-serine + Hydrogen sulfide <=> L-Cysteine + Acetate (R00897, EC 2.5.1.47). Catalysed by cysteine synthase: K6K41_19100.

Modules complete in this genome:
  Cysteine biosynthesis, serine => cysteine (M00021)
